EMBL GEMs Staphylococcus lugdunensis HKU09 01: Fatty acid activation
Organism: Staphylococcus lugdunensis HKU09 01
3 reactions and 1 gene.
The model file names no subsystems; reactions are grouped by the subsystem or pathway that their identifiers have in BiGG, VMH, KEGG or MetaCyc, so a group may be only a fragment of its pathway.

reaction | equation | compartment | EC | gene rule | PMID
Fatty acid  CoA ligase  hexadecanoate | ATP + CoA + Hexadecanoate (n-C16:0) => AMP + Palmitoyl-CoA (n-C16:0CoA) + Diphosphate | cytosol | 6.2.1.3 | WP_012990868.1 | -
Fatty acid  CoA ligase  hexadecenoate | ATP + CoA + Hexadecenoate (n-C16:1) => AMP + Hexadecenoyl-CoA (n-C16:1CoA) + Diphosphate | cytosol | - | WP_012990868.1 | -
Fatty acid  CoA ligase  octadecenoate | ATP + CoA + Octadecenoate (n-C18:1) => AMP + Octadecenoyl-CoA (n-C18:1CoA) + Diphosphate | cytosol | - | WP_012990868.1 | -